One subsystem of ecModel_batch (SysBioChalmers/EnzymeConstrained_humanModels), a genome-scale metabolic model of Homo sapiens: 29 reactions and 9 genes.

1. Retinyl Ester Hydrolase (9-Cis), Extracellular, EC 2.7.1.47
   H2O + Fatty Acid 9-Cis-Retinol → H+ + 9-cis-retinol + R Total 2 Position  (extracellular) Closed in the default model.

2. Retinyl Ester Hydrolase (11-Cis), Extracellular, EC 1.1.1.105
   H2O + retinyl-ester → H+ + 11-cis-retinol + R Total 2 Position  (extracellular) Closed in the default model.

3. Retinyl Ester Hydrolase, Extracellular, EC 1.1.1.105
   H2O + retinyl-ester → H+ + retinol + R Total 2 Position  (extracellular) Closed in the default model.

4. RE1905, EC 2.5.1.18
   11-cis-retinal + H+ + NADPH + O2 → 4-OH-9-cis-retinal + H2O + NADP+  (cytosol)

5. Glucuronosyltransferase (No1)
   UDP-glucuronate [cytosol] + Rac-5,6-Epoxy-Retinoate [cytosol] + 1.9399e-07 prot_P22309 [extracellular] → rac-5,6-epoxy-retinoyl-beta-D-glucuronide [cytosol] + UDP [cytosol]
   Genes: UGT1A1

6. Lecithin Retinol Acyltransferase (11-Cis), EC 1.14.14.1
   11-cis-retinol + PC-LD pool → 2-lysolecithin pool + retinyl-ester  (cytosol)

7. Retinyl Ester Hydrolase
   H2O + retinyl-ester → H+ + retinol + R Total 2 Position  (cytosol)
   Genes: PNPLA4 Closed in the default model.

8. Retinol Acyltransferase, EC 2.3.1.76
   retinol + R Total 2 Coenzyme A → CoA + retinyl-ester  (cytosol) Closed in the default model.

9. Retinyl Ester Hydrolase (11-Cis)
   H2O + retinyl-ester → 11-cis-retinol + H+ + R Total 2 Position  (cytosol) Closed in the default model.

10. Lecithin Retinol Acyltransferase (No1)
   PC-LD pool [cytosol] + retinol [cytosol] + 6.8757e-06 prot_O95237 [extracellular] → 2-lysolecithin pool [cytosol] + retinyl-ester [cytosol]
   Genes: LRAT

11. Lecithin Retinol Acyltransferase (9-Cis), EC 5.4.99.7
   9-cis-retinol + PC-LD pool → 2-lysolecithin pool + Fatty Acid 9-Cis-Retinol  (cytosol)

12. Retinyl Ester Hydrolase (9-Cis)
   H2O + Fatty Acid 9-Cis-Retinol → 9-cis-retinol + H+ + R Total 2 Position  (cytosol) Closed in the default model.

13. Retinol Dehydrogenase (9-Cis, NADPH) (arm)
   9-cis-retinol + NADP+ → pmet_RDH2a  (cytosol)
   Genes: RDH11 or RDH8 or RDH12 or RDH13 or SDR16C5 or RDH14

14. Retinol Dehydrogenase (9-Cis, NADPH) (No1)
   0.15432 prot_Q8TC12 [extracellular] + pmet_RDH2a [cytosol] → 9-cis-retinal [cytosol] + H+ [cytosol] + NADPH [cytosol]
   Genes: RDH11

15. RE1906, EC 2.5.1.18
   9-cis-retinal + H+ + NADPH + O2 → 4-OH-retinal + H2O + NADP+  (cytosol)

16. Retinol Dehydrogenase (9-Cis, NADPH) (No2)
   1.1067e-06 prot_Q96NR8 [extracellular] + pmet_RDH2a [cytosol] → 9-cis-retinal [cytosol] + H+ [cytosol] + NADPH [cytosol]
   Genes: RDH12

17. Retinol Dehydrogenase (9-Cis, NADPH) (No3)
   1.1067e-06 prot_Q8NBN7 [extracellular] + pmet_RDH2a [cytosol] → 9-cis-retinal [cytosol] + H+ [cytosol] + NADPH [cytosol]
   Genes: RDH13

18. Retinol Dehydrogenase (9-Cis, NADPH) (No4)
   0.013889 prot_Q8N3Y7 [extracellular] + pmet_RDH2a [cytosol] → 9-cis-retinal [cytosol] + H+ [cytosol] + NADPH [cytosol]
   Genes: SDR16C5

19. Retinol Dehydrogenase (9-Cis, NADPH) (No5)
   1.1067e-06 prot_Q9HBH5 [extracellular] + pmet_RDH2a [cytosol] → 9-cis-retinal [cytosol] + H+ [cytosol] + NADPH [cytosol]
   Genes: RDH14

20. RE2152, EC 1.14.99.1
   H2O + 2 NAD+ + Vitamin A2 → 3 H+ + 2 NADH + All-Trans-3,4-Didehydroretinoate  (cytosol)

21. RE2152C (reversible), EC 1.14.99.1
   3 H+ + 2 NADH + All-Trans-3,4-Didehydroretinoate → H2O + 2 NAD+ + Vitamin A2  (cytosol)

22. RE2202
   N-retinylidene-N-retinylethanolamine → Iso-A2E(9-Cis)  (cytosol)

23. RE2202C (reversible)
   Iso-A2E(9-Cis) → N-retinylidene-N-retinylethanolamine  (cytosol)

24. RE2203
   N-retinylidene-N-retinylethanolamine → Iso-A2E(11-Cis)  (cytosol)

25. RE2203C (reversible)
   Iso-A2E(11-Cis) → N-retinylidene-N-retinylethanolamine  (cytosol)

26. RE2250, EC 2.1.1.6
   13,14-Epoxy-Retinol → 14-Hydroxy-4,14-Retro-Retinol  (cytosol)

27. RE2250C (reversible), EC 2.1.1.6
   14-Hydroxy-4,14-Retro-Retinol → 13,14-Epoxy-Retinol  (cytosol)

28. RE2452
   H2O + 13,14-Epoxy-Retinol → 13,14-Dihydroxy-Retinol  (cytosol)

29. RE2452C (reversible)
   13,14-Dihydroxy-Retinol → H2O + 13,14-Epoxy-Retinol  (cytosol)

Subsystem: Vitamin A metabolism